SRR9220717.asm1 (Gibbons-Lab/2021_microbiome_course_data): penicillin breakdown
Organism: an organism or community that the file does not name
3 reactions and 4 genes.
The model file names no subsystems; reactions are grouped by the subsystem or pathway that their identifiers have in BiGG, VMH, KEGG or MetaCyc, so a group may be only a fragment of its pathway.

1. 6 aminopenicillanic acid transport via outer membrane porin
   6 Aminopenicillanic acid [extracellular space] <=> 6 Aminopenicillanic acid [periplasm]
   Genes: k141_138_148 or k141_206_58 or k141_217_131 or k141_30_86

2. Penicillin Amidase, EC 3.5.1.11
   H2O + Penicillin G C16H18N2O4S <=> 6 Aminopenicillanic acid + Phenylacetic acid  (periplasm)

3. Penicillin transport via outer membrane porin
   Penicillin G C16H18N2O4S [extracellular space] <=> Penicillin G C16H18N2O4S [periplasm]
   Genes: k141_138_148 or k141_206_58 or k141_217_131 or k141_30_86